# Cardiolipin Biosynthesis CL(a-13:0/i-14:0/a-17:0/a-15:0)[rac] (SMP0388938)

Organism: Homo sapiens
Category: Metabolite Pathway / Metabolic

## Description
Cardiolipin (CL) is an important component of the inner mitochondrial membrane where it constitutes about 20% of the total lipid composition. It is essential for the optimal function of numerous enzymes that are involved in mitochondrial energy metabolism (Wikipedia). Cardiolipin biosynthesis occurs mainly in the mitochondria, but there also exists an alternative synthesis route for CDP-diacylglycerol that takes place in the endoplasmic reticulum. This second route may supplement this pathway. All membrane-localized enzymes are coloured dark green in the image. First, dihydroxyacetone phosphate (or glycerone phosphate) from glycolysis is used by the cytosolic enzyme glycerol-3-phosphate dehydrogenase [NAD(+)] to synthesize sn-glycerol 3-phosphate. Second, the mitochondrial outer membrane enzyme glycerol-3-phosphate acyltransferase esterifies an acyl-group to the sn-1 position of sn-glycerol 3-phosphate to form 1-acyl-sn-glycerol 3-phosphate (lysophosphatidic acid or LPA). Third, the enzyme 1-acyl-sn-glycerol-3-phosphate acyltransferase converts LPA into phosphatidic acid (PA or 1,2-diacyl-sn-glycerol 3-phosphate) by esterifying an acyl-group to the sn-2 position of the glycerol backbone. PA is then transferred to the inner mitochondrial membrane to continue cardiolipin synthesis. Fourth, magnesium-dependent phosphatidate cytidylyltransferase catalyzes the conversion of PA into CDP-diacylglycerol. Fifth, CDP-diacylglycerol--glycerol-3-phosphate 3-phosphatidyltransferase synthesizes phosphatidylglycerophosphate (PGP). Sixth, phosphatidylglycerophosphatase and protein-tyrosine phosphatase dephosphorylates PGP to form phosphatidylglycerol (PG). Last, cardiolipin synthase catalyzes the synthesis of cardiolipin by transferring a phosphatidyl group from a second CDP-diacylglycerol to PG. It requires a divalent metal cation cofactor.

## Reactions among these elements
1. Dihydroxyacetone phosphate + NADH => Glycerol 3-phosphate + NAD; catalysed by Glycerol-3-phosphate dehydrogenase [NAD(+)], cytoplasmic (GPD1)
2. Anteisotridecanoyl-CoA + Glycerol 3-phosphate => Coenzyme A + LysoPA(a-13:0/0:0); catalysed by Glycerol-3-phosphate acyltransferase (GPAM)
3. LysoPA(a-13:0/0:0) + Isotetradecanoyl-CoA => PA(a-13:0/i-14:0) + Coenzyme A; catalysed by 1-Acyl-sn-glycerol-3-phosphate acyltransferase epsilon (AGPAT5)
4. Cytidine triphosphate + PA(a-13:0/i-14:0) => Pyrophosphate + CDP-DG(a-13:0/i-14:0); catalysed by Phosphatidate cytidylyltransferase 2 (CDS2)
5. CDP-DG(a-13:0/i-14:0) + Glycerol 3-phosphate => PGP(a-13:0/i-14:0) + Cytidine monophosphate; catalysed by CDP-diacylglycerol--glycerol-3-phosphate 3-phosphatidyltransferase, mitochondrial (PGS1)

## Proteins
Glycerol-3-phosphate dehydrogenase [NAD(+)], cytoplasmic (GPD1, P21695); 1-Acyl-sn-glycerol-3-phosphate acyltransferase epsilon (AGPAT5, Q9NUQ2); Phosphatidate cytidylyltransferase 2 (CDS2, O95674); CDP-diacylglycerol--glycerol-3-phosphate 3-phosphatidyltransferase, mitochondrial (PGS1, Q32NB8); Phosphatidylglycerophosphatase and protein-tyrosine phosphatase 1 (PTPMT1, Q8WUK0); Cardiolipin synthase (CRLS1, Q9UJA2); Glycerol-3-phosphate acyltransferase

## Genes in the diagram
GPAM

## Metabolites
Anteisotridecanoyl-CoA; CDP-DG(a-13:0/i-14:0); CDP-DG(a-17:0/a-15:0); Coenzyme A; Cytidine monophosphate; Cytidine triphosphate; Dihydroxyacetone phosphate; Glycerol 3-phosphate; Hydrogen Ion; Isotetradecanoyl-CoA; LysoPA(a-13:0/0:0); NAD; NADH; PA(a-13:0/i-14:0); PG(16:0/16:0); PGP(a-13:0/i-14:0); Phosphate; Pyrophosphate; Water

## References
PMID 16678169, PMID 21173190, PMID 22409430, PMID 18238778, PMID 16460752, PMID 24549054, PMID 7772607, PMID 14702039, PMID 17974005